Pathway: Lysine biosynthesis - Acidovorax carolinensis NA3
KEGG pathway acin00300
Organism: Acidovorax carolinensis NA3 (Prokaryotes > Bacteria > Betaproteobacteria > Acidovorax)
Projected from a reference pathway through KEGG orthologs, so not all of it need apply to this organism.
Class: Metabolism > Amino acid metabolism

Lysine biosynthesis, succinyl-DAP pathway, aspartate => lysine (module M00016, complete in this genome)
(1) L-Aspartate => 4-Phospho-L-aspartate. ATP + L-Aspartate <=> ADP + 4-Phospho-L-aspartate (R00480, EC 2.7.2.4). Catalysed by aspartate kinase: CBP34_06425.
(2) 4-Phospho-L-aspartate => L-Aspartate 4-semialdehyde. L-Aspartate 4-semialdehyde + Orthophosphate + NADP+ <=> 4-Phospho-L-aspartate + NADPH + H+ (R02291, EC 1.2.1.11). Catalysed by aspartate-semialdehyde dehydrogenase: CBP34_14225.
(3) L-Aspartate 4-semialdehyde => (2S,4S)-4-Hydroxy-2,3,4,5-tetrahydrodipicolinate. L-Aspartate 4-semialdehyde + Pyruvate <=> (2S,4S)-4-Hydroxy-2,3,4,5-tetrahydrodipicolinate + H2O (R10147, EC 4.3.3.7). Catalysed by 4-hydroxy-tetrahydrodipicolinate synthase: CBP34_13595.
(4) (2S,4S)-4-Hydroxy-2,3,4,5-tetrahydrodipicolinate => 2,3,4,5-Tetrahydrodipicolinate. 2,3,4,5-Tetrahydrodipicolinate + NAD+ + H2O <=> (2S,4S)-4-Hydroxy-2,3,4,5-tetrahydrodipicolinate + NADH + H+ (R04198, EC 1.17.1.8). Catalysed by 4-hydroxy-tetrahydrodipicolinate reductase: CBP34_18245. Alternatively: 2,3,4,5-Tetrahydrodipicolinate + NADP+ + H2O <=> (2S,4S)-4-Hydroxy-2,3,4,5-tetrahydrodipicolinate + NADPH + H+ (R04199, EC 1.17.1.8). Catalysed by 4-hydroxy-tetrahydrodipicolinate reductase: CBP34_18245.
(5) 2,3,4,5-Tetrahydrodipicolinate => N-Succinyl-2-L-amino-6-oxoheptanedioate. Succinyl-CoA + 2,3,4,5-Tetrahydrodipicolinate + H2O <=> CoA + N-Succinyl-2-L-amino-6-oxoheptanedioate (R04365, EC 2.3.1.117). Catalysed by 2,3,4,5-tetrahydropyridine-2,6-dicarboxylate N-succinyltransferase: CBP34_09255.
(6) N-Succinyl-2-L-amino-6-oxoheptanedioate <=> N-Succinyl-LL-2,6-diaminoheptanedioate. N-Succinyl-LL-2,6-diaminoheptanedioate + 2-Oxoglutarate <=> N-Succinyl-2-L-amino-6-oxoheptanedioate + L-Glutamate (R04475, EC 2.6.1.17). Catalysed by acetylornithine/N-succinyldiaminopimelate aminotransferase: CBP34_04780.
(7) N-Succinyl-LL-2,6-diaminoheptanedioate => LL-2,6-Diaminoheptanedioate. N-Succinyl-LL-2,6-diaminoheptanedioate + H2O <=> Succinate + LL-2,6-Diaminoheptanedioate (R02734, EC 3.5.1.18). Catalysed by succinyl-diaminopimelate desuccinylase: CBP34_09245.
(8) LL-2,6-Diaminoheptanedioate <=> meso-2,6-Diaminoheptanedioate (R02735, EC 5.1.1.7). Catalysed by diaminopimelate epimerase: CBP34_02885.
(9) meso-2,6-Diaminoheptanedioate => L-Lysine. meso-2,6-Diaminoheptanedioate <=> L-Lysine + CO2 (R00451, EC 4.1.1.20). Catalysed by diaminopimelate decarboxylase: CBP34_17725, CBP34_04075.

Further reactions
  2-Oxoadipate <=> L-2-Aminoadipate. L-2-Aminoadipate + 2-Oxoglutarate <=> 2-Oxoadipate + L-Glutamate (R01939, EC 2.6.1.39). Catalysed by 2-aminoadipate transaminase: CBP34_07710, CBP34_16975.
  meso-2,6-Diaminoheptanedioate => UDP-N-acetylmuramoyl-L-alanyl-gamma-D-glutamyl-meso-2,6-diaminopimelate. ATP + UDP-N-acetylmuramoyl-L-alanyl-D-glutamate + meso-2,6-Diaminoheptanedioate <=> ADP + Orthophosphate + UDP-N-acetylmuramoyl-L-alanyl-gamma-D-glutamyl-meso-2,6-diaminopimelate (R02788, EC 6.3.2.13). Catalysed by UDP-N-acetylmuramoyl-L-alanyl-D-glutamate--2,6-diaminopimelate ligase: CBP34_02955.
  UDP-N-acetylmuramoyl-L-alanyl-gamma-D-glutamyl-meso-2,6-diaminopimelate => UDP-N-acetylmuramoyl-L-alanyl-D-glutamyl-6-carboxy-L-lysyl-D-alanyl-D-alanine. ATP + UDP-N-acetylmuramoyl-L-alanyl-gamma-D-glutamyl-meso-2,6-diaminopimelate + D-Alanyl-D-alanine <=> ADP + Orthophosphate + UDP-N-acetylmuramoyl-L-alanyl-D-glutamyl-6-carboxy-L-lysyl-D-alanyl-D-alanine (R04617, EC 6.3.2.10). Catalysed by UDP-N-acetylmuramoyl-tripeptide--D-alanyl-D-alanine ligase: CBP34_02960.
  L-Homoserine <=> L-Aspartate 4-semialdehyde. L-Homoserine + NAD+ <=> L-Aspartate 4-semialdehyde + NADH + H+ (R01773, EC 1.1.1.3). Catalysed by homoserine dehydrogenase: CBP34_14115.
  L-Homoserine <=> L-Aspartate 4-semialdehyde. L-Homoserine + NADP+ <=> L-Aspartate 4-semialdehyde + NADPH + H+ (R01775, EC 1.1.1.3). Catalysed by homoserine dehydrogenase: CBP34_14115.

Modules complete in this genome
  Lysine biosynthesis, succinyl-DAP pathway, aspartate => lysine (M00016)
